423212.4 (emmamglass/PATHGENN): Citrate cycle (TCA cycle)
Organism: Legionella pneumophila 2300/99 Alcoy
13 reactions and 19 genes.
The model file names no subsystems; reactions are grouped by the subsystem or pathway that their identifiers have in BiGG, VMH, KEGG or MetaCyc, so a group may be only a fragment of its pathway.
The model names genes by KEGG entries, such as lpc:LPC_2878. These are probably homologs, not this organism's own genes.

1. Pyruvic Carboxylase (rxn28116_c), EC 6.4.1.1
   ATP + Pyruvate + H2CO3 => ADP + Phosphate + Oxaloacetate + H+  (cytosol)
   Genes: lpc:LPC_2878 or lpa:lpa_03896

2. Citrate Synthase (rxn34204_c), EC 2.3.3.1, 2.3.3.16, 2.3.3.3
   H2O + Acetyl-CoA + Oxaloacetate => CoA + H+ + Citrate  (cytosol)
   Genes: lpn:lpg1415

3. Aconitate Hydratase (rxn33231_c), EC 4.2.1.3, 4.2.1.4
   Citrate <=> H2O + cis-Aconitate  (cytosol)
   Genes: hyf:DTO96_101282 or lpn:lpg1690

4. Aconitate Hydratase, Cytoplasmic, Putative / Citrate Hydro-Lyase/Aconitase, Putative (rxn34304_c), EC 4.2.1.3
   cis-Aconitate + H2O <=> Isocitrate  (cytosol)
   Genes: hyf:DTO96_101282 or lpn:lpg1690

5. Isocitrate:Nadp+ Oxidoreductase (rxn32171_c), EC 1.1.1.42
   Isocitrate + NADP <=> NADPH + H+ + Oxalosuccinate  (cytosol)
   Genes: lpm:LP6_0800 or btr:BT_2082

6. IDH (ambiguous) (rxn25051_c), EC 1.1.1.42, 4.1.1.-
   Oxalosuccinate + H+ => CO2 + 2-Oxoglutarate  (cytosol)
   Genes: lpm:LP6_0800 or btr:BT_2082

7. 2-Oxoglutarate Dehydrogenase E1 Component, Putative / Oxoglutarate Decarboxylase, Putative / Alpha-Ketoglutaric Dehydrogenase, Putative (rxn31217_c), EC 1.2.4.2
   2-Oxoglutarate + TPP + H+ => 3-Carboxy-1-hydroxypropyl-ThPP + CO2  (cytosol)
   Genes: lpc:LPC_2770

8. 2-oxoglutarate dehydrogenase E1 component, putative / oxoglutarate decarboxylase, putative / alpha-ketoglutaric dehydrogenase, putative (rxn31243_c), EC 1.2.4.2
   Enzyme N6-(lipoyl)lysine + 3-Carboxy-1-hydroxypropyl-ThPP <=> S-Succinyldihydrolipoamide-E + TPP  (cytosol)
   Genes: lpc:LPC_2770

9. 2-oxoacid dehydrogenase family protein (rxn31235_c), EC 2.3.1.61
   Succinyl-CoA + Dihydrolipoamide-E <=> S-Succinyldihydrolipoamide-E + CoA  (cytosol)
   Genes: lpc:LPC_2769

10. Malate Dehydrogenase (Nad) (rxn34245_c), EC 1.1.1.299, 1.1.1.37
   NAD + L-Malate <=> NADH + Oxaloacetate + H+  (cytosol)
   Genes: lpc:LPC_1821

11. Complex_II (rxn30643_c), EC 1.3.5.1
   Succinate + Q <=> QH2 + Fumarate  (cytosol)
   Genes: lph:LPV_0637 or lph:LPV_0640 or lpl:lp_3491 or lph:LPV_0641 or lpc:LPC_2773 or lhk:LHK_02418

12. Fumarate Hydratase (rxn33856_c), EC 4.2.1.2
   L-Malate <=> H2O + Fumarate  (cytosol)
   Genes: lph:LPV_3313

13. Succinate Thiokinase (rxn28991_c), EC 6.2.1.5
   ATP + CoA + Succinate <=> ADP + Phosphate + Succinyl-CoA  (cytosol)
   Genes: lph:LPV_0645 or lph:LPV_0644

Genes: lpc:LPC_2770, lpc:LPC_2878, lpa:lpa_03896, lph:LPV_0637, lph:LPV_0640, lpl:lp_3491, lph:LPV_0641, lpc:LPC_2773, lhk:LHK_02418, lpm:LP6_0800, btr:BT_2082, lph:LPV_0645, lph:LPV_0644, lph:LPV_3313, hyf:DTO96_101282, lpn:lpg1690, lpn:lpg1415, lpc:LPC_2769, lpc:LPC_1821